Glycogen metabolism in an organism or community that the file does not name
Subsystem of Model Exported from COBRA Toolbox (CarolinSchulte/bacteroid-metabolism), a genome-scale metabolic model of an organism or community that the file does not name. It holds 3 reactions and 6 genes.

- ATP + H+ + Glucose-1-phosphate → PPi + ADPglucose in the cytosol_0. ATP:alpha-D-glucose-1-phosphate adenylyltransferase (EC 2.7.7.27), encoded by RL_RS21230. GlgC detected in bacteroid proteome; glycogen produced by R. leguminosarum according to Lodwig et al. 2005
- 13 ADPglucose → 13 ADP + 13 H+ + Glycogen in the cytosol_0. glycogen synthase (ADPGlc) (EC 2.4.1.21), encoded by RL_RS21235 and (RL_RS21225 or RL_RS36465). Average chain length of glycogen assumed to be 13 acoording to Wang and Wise 2011 ; GlgB1 detected in bacteroid proteome; glgA essential for bacteroids according to Wheatley et al. 2020
- 13 Phosphate + Glycogen → 13 Glucose-1-phosphate in the cytosol_0. 1,4-alpha-glucan-debranching enzyme (EC 2.4.1.1), encoded by RL_RS21220 and RL_RS21245. glycogen produced by R. leguminosarum according to Lodwig et al. 2005

Genes: RL_RS21230, RL_RS21220, RL_RS21245, RL_RS21235, RL_RS21225, RL_RS36465